# Nucleotide metabolism - Phycodurus eques (leafy seadragon)
KEGG pathway pee01232
Organism: Phycodurus eques (leafy seadragon) (Eukaryotes > Animals > Fishes > other Teleostei)
Genes are placed on KEGG's reference pathway by orthology. The organism may not use every step.
Class: Pathway map

[Deoxyribonucleotide biosynthesis, ADP/GDP/CDP/UDP => dATP/dGTP/dCTP/dUTP (module M00053, complete in this genome)]
1. ADP => dADP. dADP + Thioredoxin disulfide + H2O <=> Thioredoxin + ADP (R02017, EC 1.17.4.1). Catalysed by ribonucleoside-diphosphate reductase subunit M1: rrm1 (133405267); ribonucleoside-diphosphate reductase subunit M2: rrm2b (133395511), 133416817, 133416818.
2. dADP <=> dATP. ATP + dADP <=> ADP + dATP (R01137, EC 2.7.4.6). Catalysed by nucleoside-diphosphate kinase: 133395154, nme7 (133405855), nme3 (133414766), nme4 (133415110), nme6 (133416987); adenylate/nucleoside-diphosphate kinase: ak9 (133416711).
3. New starting compound: GDP => dGDP. dGDP + Thioredoxin disulfide + H2O <=> GDP + Thioredoxin (R02019, EC 1.17.4.1). Catalysed by ribonucleoside-diphosphate reductase subunit M1: rrm1; ribonucleoside-diphosphate reductase subunit M2: rrm2b, 133416817, 133416818.
4. dGDP <=> dGTP. ATP + dGDP <=> ADP + dGTP (R01857, EC 2.7.4.6). Catalysed by nucleoside-diphosphate kinase: 133395154, nme7, nme3, nme4, nme6; adenylate/nucleoside-diphosphate kinase: ak9.
5. New starting compound: CDP => dCDP. dCDP + Thioredoxin disulfide + H2O <=> Thioredoxin + CDP (R02024, EC 1.17.4.1). Catalysed by ribonucleoside-diphosphate reductase subunit M1: rrm1; ribonucleoside-diphosphate reductase subunit M2: rrm2b, 133416817, 133416818.
6. dCDP <=> dCTP. ATP + dCDP <=> ADP + dCTP (R02326, EC 2.7.4.6). Catalysed by nucleoside-diphosphate kinase: 133395154, nme7, nme3, nme4, nme6; adenylate/nucleoside-diphosphate kinase: ak9.
7. New starting compound: UDP <=> dUDP. dUDP + Thioredoxin disulfide + H2O <=> Thioredoxin + UDP (R02018, EC 1.17.4.1). Catalysed by ribonucleoside-diphosphate reductase subunit M1: rrm1; ribonucleoside-diphosphate reductase subunit M2: rrm2b, 133416817, 133416818.
8. dUDP <=> dUTP. ATP + dUDP <=> ADP + dUTP (R02331, EC 2.7.4.6). Catalysed by nucleoside-diphosphate kinase: 133395154, nme7, nme3, nme4, nme6; adenylate/nucleoside-diphosphate kinase: ak9.

[Adenine ribonucleotide degradation, AMP => Urate (module M00958, complete in this genome)]
1. AMP => IMP. AMP + H2O <=> IMP + Ammonia (R00181, EC 3.5.4.6). Catalysed by AMP deaminase: ampd1 (133399943), ampd2b (133400446), ampd3b (133403377), 133408346.
2. IMP => Inosine. IMP + H2O <=> Inosine + Orthophosphate (R01126, EC 3.1.3.5). Catalysed by 5'-nucleotidase: nt5c1aa (133395702), 133402861, nt5c2b (133404121), 133412392, nt5c2l1 (133413970), 133416639, 133417837; 5'-nucleotidase: nt5e (133412594).
3. From the substrate of step 1: AMP => Adenosine. AMP + H2O <=> Adenosine + Orthophosphate (R00183, EC 3.1.3.5). Catalysed by 5'-nucleotidase: nt5c1aa, 133402861, nt5c2b, 133412392, nt5c2l1, 133416639, 133417837; 5'-nucleotidase: nt5e.
4. Adenosine => Inosine. Adenosine + H2O <=> Inosine + Ammonia (R01560, EC 3.5.4.4). Catalysed by adenosine deaminase: ada (133401166); purine-nucleoside/S-methyl-5'-thioadenosine phosphorylase / adenosine deaminase: lacc1 (133410993); adenosine deaminase CECR1: ada2b (133397026), 133402512.
5. Inosine <=> Hypoxanthine. Inosine + Orthophosphate <=> Hypoxanthine + alpha-D-Ribose 1-phosphate (R01863, EC 2.4.2.1). Catalysed by purine-nucleoside phosphorylase: pnp5a (133397640), pnp6 (133402659), pnp4a (133408647), 133411812; purine-nucleoside/S-methyl-5'-thioadenosine phosphorylase / adenosine deaminase: lacc1.
6. Hypoxanthine => Xanthine. Hypoxanthine + NAD+ + H2O <=> Xanthine + NADH + H+ (R01768, EC 1.17.1.4). Catalysed by xanthine dehydrogenase/oxidase: xdh (133406575). Alternatively: Hypoxanthine + Oxygen + H2O <=> Xanthine + Hydrogen peroxide (R01769, EC 1.17.3.2). Catalysed by xanthine dehydrogenase/oxidase: xdh.
7. Xanthine => Urate. Xanthine + NAD+ + H2O <=> Urate + NADH + H+ (R02103, EC 1.17.1.4). Catalysed by xanthine dehydrogenase/oxidase: xdh. Alternatively: Xanthine + H2O + Oxygen <=> Urate + Hydrogen peroxide (R02107, EC 1.17.3.2). Catalysed by xanthine dehydrogenase/oxidase: xdh.

[Pyrimidine deoxyribonucleotide biosynthesis, UDP => dTTP (module M00938, complete in this genome)]
1. UDP <=> dUDP. Reaction R02018 (rrm1, rrm2b, 133416817, 133416818), as in step 7 of module M00053.
2. dUDP <=> dUTP. Reaction R02331 (133395154, nme7, nme3, nme4, nme6, ak9), as in step 8 of module M00053.
3. dUTP => dUMP. dUTP + H2O <=> dUMP + Diphosphate (R02100, EC 3.6.1.23). Catalysed by dUTP diphosphatase: dut (133399347).
4. dUMP => dTMP. dUMP + 5,10-Methylenetetrahydrofolate <=> Dihydrofolate + dTMP (R02101, EC 2.1.1.45). Catalysed by thymidylate synthase: tyms (133396433).
5. dTMP => dTDP. ATP + dTMP <=> ADP + dTDP (R02094, EC 2.7.4.9). Catalysed by dTMP kinase: dtymk (133406438).
6. dTDP <=> dTTP. ATP + dTDP <=> ADP + dTTP (R02093, EC 2.7.4.6). Catalysed by nucleoside-diphosphate kinase: 133395154, nme7, nme3, nme4, nme6; adenylate/nucleoside-diphosphate kinase: ak9.

[Adenine ribonucleotide biosynthesis, IMP => ADP,ATP (module M00049, complete in this genome)]
1. IMP => N6-(1,2-Dicarboxyethyl)-AMP. GTP + IMP + L-Aspartate <=> GDP + Orthophosphate + N6-(1,2-Dicarboxyethyl)-AMP (R01135, EC 6.3.4.4). Catalysed by adenylosuccinate synthase: adss2 (133409635), adss1 (133412742), adss2l (133415801).
2. N6-(1,2-Dicarboxyethyl)-AMP => AMP. N6-(1,2-Dicarboxyethyl)-AMP <=> Fumarate + AMP (R01083, EC 4.3.2.2). Catalysed by adenylosuccinate lyase: adsl (133414747).
3. AMP <=> ADP. ATP + AMP <=> 2 ADP (R00127, EC 2.7.4.3). Catalysed by adenylate kinase: ak2 (133395396), ak8 (133400491), ak4 (133406588), ak5 (133411602), 133413058, ak1 (133414106), 133416959; adenylate kinase: ak6 (133400486); adenylate/nucleoside-diphosphate kinase: ak9. Alternatively: Nucleoside triphosphate + AMP <=> NDP + ADP (R00333, EC 2.7.4.10). Catalysed by nucleoside-triphosphate--adenylate kinase: ak3 (133414253).
4. ADP <=> ATP. ATP + NDP <=> ADP + Nucleoside triphosphate (R00331, EC 2.7.4.6). Catalysed by nucleoside-diphosphate kinase: 133395154, nme7, nme3, nme4, nme6; adenylate/nucleoside-diphosphate kinase: ak9.

[Guanine ribonucleotide biosynthesis, IMP => GDP,GTP (module M00050, complete in this genome)]
1. IMP => Xanthosine 5'-phosphate. IMP + NAD+ + H2O <=> Xanthosine 5'-phosphate + NADH + H+ (R01130, EC 1.1.1.205). Catalysed by IMP dehydrogenase: impdh1b (133397254), impdh1a (133403139), impdh2 (133404422).
2. Xanthosine 5'-phosphate => GMP. ATP + Xanthosine 5'-phosphate + Ammonia <=> AMP + Diphosphate + GMP (R01230, EC 6.3.5.2). Catalysed by GMP synthase (glutamine-hydrolysing): gmps (133405301). Alternatively: ATP + Xanthosine 5'-phosphate + L-Glutamine + H2O <=> AMP + Diphosphate + GMP + L-Glutamate (R01231, EC 6.3.5.2). Catalysed by GMP synthase (glutamine-hydrolysing): gmps.
3. GMP <=> GDP. ATP + GMP <=> ADP + GDP (R00332, EC 2.7.4.8). Catalysed by guanylate kinase: guk1b (133405900), guk1a (133411197).
4. GDP <=> GTP. ATP + GDP <=> ADP + GTP (R00330, EC 2.7.4.6). Catalysed by nucleoside-diphosphate kinase: 133395154, nme7, nme3, nme4, nme6; adenylate/nucleoside-diphosphate kinase: ak9.

[Pyrimidine ribonucleotide biosynthesis, UMP => UDP/UTP,CDP/CTP (module M00052, complete in this genome)]
1. UMP <=> UDP. ATP + UMP <=> ADP + UDP (R00158, EC 2.7.4.14). Catalysed by UMP-CMP kinase: cmpk1 (133411806); UMP-CMP kinase 2, mitochondrial: cmpk2 (133412704).
2. UDP <=> UTP. ATP + UDP <=> ADP + UTP (R00156, EC 2.7.4.6). Catalysed by nucleoside-diphosphate kinase: 133395154, nme7, nme3, nme4, nme6; adenylate/nucleoside-diphosphate kinase: ak9.
3. UTP => CTP. ATP + UTP + Ammonia <=> ADP + Orthophosphate + CTP (R00571, EC 6.3.4.2). Catalysed by CTP synthase: ctps1b (133401350). Alternatively: ATP + UTP + L-Glutamine + H2O <=> ADP + Orthophosphate + CTP + L-Glutamate (R00573, EC 6.3.4.2). Catalysed by CTP synthase: ctps1b.
4. CTP <=> CDP. ATP + CDP <=> ADP + CTP (R00570, EC 2.7.4.6). Catalysed by nucleoside-diphosphate kinase: 133395154, nme7, nme3, nme4, nme6; adenylate/nucleoside-diphosphate kinase: ak9.

[Guanine ribonucleotide degradation, GMP => Urate (module M00959, complete in this genome)]
1. GMP => Guanosine. GMP + H2O <=> Guanosine + Orthophosphate (R01227, EC 3.1.3.5). Catalysed by 5'-nucleotidase: nt5c1aa, 133402861, nt5c2b, 133412392, nt5c2l1, 133416639, 133417837; 5'-nucleotidase: nt5e.
2. Guanosine <=> Guanine. Guanosine + Orthophosphate <=> Guanine + alpha-D-Ribose 1-phosphate (R02147, EC 2.4.2.1). Catalysed by purine-nucleoside phosphorylase: pnp5a, pnp6, pnp4a, 133411812; purine-nucleoside/S-methyl-5'-thioadenosine phosphorylase / adenosine deaminase: lacc1.
3. Guanine => Xanthine. Guanine + H2O <=> Xanthine + Ammonia (R01676, EC 3.5.4.3). Catalysed by guanine deaminase: gda (133400035).
4. Xanthine => Urate. Reaction R02103 (xdh), as in step 7 of module M00958. Alternatively: Reaction R02107 (xdh), as in step 7 of module M00958.

[Further reactions]
ADP => AMP. ADP + H2O <=> AMP + Orthophosphate (R00122, EC 3.6.1.5). Catalysed by apyrase: entpd3 (133402018), entpd1 (133417901).
Adenine <=> AMP. AMP + Diphosphate <=> Adenine + 5-Phospho-alpha-D-ribose 1-diphosphate (R00190, EC 2.4.2.7). Catalysed by adenine phosphoribosyltransferase: aprt (133410036).
Hypoxanthine => IMP. IMP + Diphosphate <=> Hypoxanthine + 5-Phospho-alpha-D-ribose 1-diphosphate (R01132, EC 2.4.2.8). Catalysed by hypoxanthine phosphoribosyltransferase: 133402622, hprt1 (133407867).
GDP => GMP. GDP + H2O <=> GMP + Orthophosphate (R00328, EC 3.6.1.5, 3.6.1.6). Catalysed by apyrase: entpd3, entpd1; ectonucleoside triphosphate diphosphohydrolase 5/6: entpd5a (133412652), 133416688; soluble calcium-activated nucleotidase 1: cant1b (133403533), cant1a (133414937); ectonucleoside triphosphate diphosphohydrolase 4: entpd4 (133400033).
GMP => IMP. IMP + Ammonia + NADP+ <=> GMP + NADPH + H+ (R01134, EC 1.7.1.7). Catalysed by GMP reductase: gmpr (133395498), gmpr2 (133397714).
Deoxyguanosine => dGMP. ATP + Deoxyguanosine <=> ADP + dGMP (R01967, EC 2.7.1.113). Catalysed by deoxycitidine/deoxyadenosine/deoxyguanosine kinase: dck (133413795), 133416397; deoxyguanosine kinase: dguok (133400518).
dGMP => Deoxyguanosine. dGMP + H2O <=> Deoxyguanosine + Orthophosphate (R01968, EC 3.1.3.5, 3.1.3.89). Catalysed by 5'-nucleotidase: nt5c1aa, 133402861, nt5c2b, 133412392, nt5c2l1, 133416639, 133417837; 5'-deoxynucleotidase: hddc2 (133416927); 5'-nucleotidase: nt5e.
Deoxyguanosine <=> Guanine. Deoxyguanosine + Orthophosphate <=> Guanine + 2-Deoxy-D-ribose 1-phosphate (R01969, EC 2.4.2.1). Catalysed by purine-nucleoside phosphorylase: pnp5a, pnp6, pnp4a, 133411812.
Guanine => GMP. GMP + Diphosphate <=> Guanine + 5-Phospho-alpha-D-ribose 1-diphosphate (R01229, EC 2.4.2.8). Catalysed by hypoxanthine phosphoribosyltransferase: 133402622, hprt1.
dGMP <=> dGDP. ATP + dGMP <=> ADP + dGDP (R02090, EC 2.7.4.8). Catalysed by guanylate kinase: guk1b, guk1a.
CDP => CMP. CDP + H2O <=> CMP + Orthophosphate (R00514, EC 3.6.1.5). Catalysed by apyrase: entpd3, entpd1.
UMP => Uridine. UMP + H2O <=> Uridine + Orthophosphate (R00963, EC 3.1.3.5). Catalysed by 5'-nucleotidase: nt5c1aa, 133402861, nt5c2b, 133412392, nt5c2l1, 133416639, 133417837; 5'-nucleotidase: nt5e.
Uridine => UMP. ATP + Uridine <=> ADP + UMP (R00964, EC 2.7.1.48). Catalysed by uridine kinase: uckl1a (133401319), uck2b (133412152), 133413544, uck1 (133413687), si:ch211-243j20.2 (133416920).
Uridine => UMP. GTP + Uridine <=> GDP + UMP (R00968, EC 2.7.1.48). Catalysed by uridine kinase: uckl1a, uck2b, 133413544, uck1, si:ch211-243j20.2.
Uridine <=> Uracil. Uridine + Orthophosphate <=> Uracil + alpha-D-Ribose 1-phosphate (R01876, EC 2.4.2.3). Catalysed by uridine phosphorylase: upp1 (133402156), upp2 (133410576).
CMP => Cytidine. CMP + H2O <=> Cytidine + Orthophosphate (R00511, EC 3.1.3.5, 3.1.3.91). Catalysed by 5'-nucleotidase: nt5c1aa, 133402861, nt5c2b, 133412392, nt5c2l1, 133416639, 133417837; 5'-nucleotidase: nt5e; 7-methylguanosine nucleotidase: nt5c3a (133401560), 133414503, 133418139.
Cytidine => CMP. ATP + Cytidine <=> ADP + CMP (R00513, EC 2.7.1.48). Catalysed by uridine kinase: uckl1a, uck2b, 133413544, uck1, si:ch211-243j20.2.
CMP <=> CDP. ATP + CMP <=> ADP + CDP (R00512, EC 2.7.4.14). Catalysed by UMP-CMP kinase: cmpk1; UMP-CMP kinase 2, mitochondrial: cmpk2.
Cytidine => CMP. GTP + Cytidine <=> GDP + CMP (R00517, EC 2.7.1.48). Catalysed by uridine kinase: uckl1a, uck2b, 133413544, uck1, si:ch211-243j20.2.
Cytidine => Uridine. Cytidine + H2O <=> Uridine + Ammonia (R01878, EC 3.5.4.5). Catalysed by cytidine deaminase: cdab (133408877).
dCMP => dUMP. dCMP + H2O <=> dUMP + Ammonia (R01663, EC 3.5.4.12). Catalysed by dCMP deaminase: dctd (133404178).
dUMP => dUDP. ATP + dUMP <=> ADP + dUDP (R02098, EC 2.7.4.9). Catalysed by dTMP kinase: dtymk.
dUMP => Deoxyuridine. dUMP + H2O <=> Deoxyuridine + Orthophosphate (R02102, EC 3.1.3.5, 3.1.3.89). Catalysed by 5'-nucleotidase: nt5c1aa, 133402861, nt5c2b, 133412392, nt5c2l1, 133416639, 133417837; 5'-deoxynucleotidase: hddc2; 5'-nucleotidase: nt5e.
Deoxyuridine => dUMP. ATP + Deoxyuridine <=> ADP + dUMP (R02099, EC 2.7.1.21). Catalysed by thymidine kinase: tk1 (133403536).
dCMP => Deoxycytidine. dCMP + H2O <=> Deoxycytidine + Orthophosphate (R01664, EC 3.1.3.5, 3.1.3.89). Catalysed by 5'-nucleotidase: nt5c1aa, 133402861, nt5c2b, 133412392, nt5c2l1, 133416639, 133417837; 5'-deoxynucleotidase: hddc2; 5'-nucleotidase: nt5e.
Deoxycytidine => dCMP. ATP + Deoxycytidine <=> ADP + dCMP (R01666, EC 2.7.1.74). Catalysed by deoxycitidine/deoxyadenosine/deoxyguanosine kinase: dck, 133416397.
dCMP <=> dCDP. ATP + dCMP <=> ADP + dCDP (R01665, EC 2.7.4.14). Catalysed by UMP-CMP kinase: cmpk1; UMP-CMP kinase 2, mitochondrial: cmpk2.
Deoxycytidine => Deoxyuridine. Deoxycytidine + H2O <=> Deoxyuridine + Ammonia (R02485, EC 3.5.4.5). Catalysed by cytidine deaminase: cdab.
dTMP => Thymidine. dTMP + H2O <=> Thymidine + Orthophosphate (R01569, EC 3.1.3.5, 3.1.3.89). Catalysed by 5'-nucleotidase: nt5c1aa, 133402861, nt5c2b, 133412392, nt5c2l1, 133416639, 133417837; 5'-deoxynucleotidase: hddc2; 5'-nucleotidase: nt5e.
Thymidine => dTMP. ATP + Thymidine <=> ADP + dTMP (R01567, EC 2.7.1.21). Catalysed by thymidine kinase: tk1.
Thymidine <=> Thymine. Thymidine + Orthophosphate <=> Thymine + 2-Deoxy-D-ribose 1-phosphate (R01570, EC 2.4.2.4). Catalysed by thymidine phosphorylase: tymp (133397532).
dTDP => dTMP. dTDP + H2O <=> dTMP + Orthophosphate (R02092, EC 3.6.1.5). Catalysed by apyrase: entpd3, entpd1.
dTTP => dTDP. dTTP + H2O <=> dTDP + Orthophosphate (R02095, EC 3.6.1.5). Catalysed by apyrase: entpd3, entpd1.
dTTP => dTMP. dTTP + H2O <=> dTMP + Diphosphate (R11323, EC 3.6.1.9, 3.6.1.-). Catalysed by ectonucleotide pyrophosphatase/phosphodiesterase family member 1/3: 133395464, enpp1 (133417218); putative bifunctional nucleoside triphosphate pyrophosphatase / methyltransferase: asmtl (133410829).
Adenosine <=> AMP. ATP + Adenosine <=> ADP + AMP (R00185, EC 2.7.1.20). Catalysed by adenosine kinase: 133395208, adka (133409859).
Adenosine <=> Adenine. Adenosine + Orthophosphate <=> Adenine + alpha-D-Ribose 1-phosphate (R01561, EC 2.4.2.1). Catalysed by purine-nucleoside phosphorylase: pnp5a, pnp6, pnp4a, 133411812; purine-nucleoside/S-methyl-5'-thioadenosine phosphorylase / adenosine deaminase: lacc1.
Xanthine => Xanthosine 5'-phosphate. Xanthosine 5'-phosphate + Diphosphate <=> Xanthine + 5-Phospho-alpha-D-ribose 1-diphosphate (R02142, EC 2.4.2.8). Catalysed by hypoxanthine phosphoribosyltransferase: 133402622, hprt1.
Xanthosine 5'-phosphate => Xanthosine. Xanthosine 5'-phosphate + H2O <=> Xanthosine + Orthophosphate (R02719, EC 3.1.3.5). Catalysed by 5'-nucleotidase: nt5c1aa, 133402861, nt5c2b, 133412392, nt5c2l1, 133416639, 133417837; 5'-nucleotidase: nt5e.
Xanthosine <=> Xanthine. Xanthosine + Orthophosphate <=> Xanthine + alpha-D-Ribose 1-phosphate (R02297, EC 2.4.2.1). Catalysed by purine-nucleoside phosphorylase: pnp5a, pnp6, pnp4a, 133411812.
ATP => ADP. ATP + H2O <=> ADP + Orthophosphate (R00086, EC 3.6.1.15, 3.6.1.5, 3.6.1.-). Catalysed by adenosinetriphosphatase: 133413920; apyrase: entpd3, entpd1; nucleoside-triphosphatase: ntpcr (133409810).
ATP => AMP. ATP + H2O <=> AMP + Diphosphate (R00087, EC 3.6.1.9). Catalysed by ectonucleotide pyrophosphatase/phosphodiesterase family member 1/3: 133395464, enpp1.
GTP => GDP. GTP + H2O <=> GDP + Orthophosphate (R00335, EC 3.6.1.5). Catalysed by apyrase: entpd3, entpd1.
GTP => GMP. GTP + H2O <=> GMP + Diphosphate (R00426, EC 3.6.1.9). Catalysed by ectonucleotide pyrophosphatase/phosphodiesterase family member 1/3: 133395464, enpp1.
UTP => UDP. UTP + H2O <=> UDP + Orthophosphate (R00159, EC 3.6.1.5). Catalysed by apyrase: entpd3, entpd1.
UTP => UMP. UTP + H2O <=> UMP + Diphosphate (R00662, EC 3.6.1.9, 3.6.1.-). Catalysed by ectonucleotide pyrophosphatase/phosphodiesterase family member 1/3: 133395464, enpp1; putative bifunctional nucleoside triphosphate pyrophosphatase / methyltransferase: asmtl.
CTP => CMP. CTP + H2O <=> CMP + Diphosphate (R00515, EC 3.6.1.9, 3.6.1.-). Catalysed by ectonucleotide pyrophosphatase/phosphodiesterase family member 1/3: 133395464, enpp1; putative bifunctional nucleoside triphosphate pyrophosphatase / methyltransferase: asmtl.
CTP => CDP. CTP + H2O <=> CDP + Orthophosphate (R00569, EC 3.6.1.5). Catalysed by apyrase: entpd3, entpd1.
XTP => Xanthosine 5'-phosphate. XTP + H2O <=> Xanthosine 5'-phosphate + Diphosphate (R02720, EC 3.6.1.66). Catalysed by XTP/dITP diphosphohydrolase: itpa (133406687).
dIDP <=> dITP. ATP + dIDP <=> ADP + dITP (R03530, EC 2.7.4.6). Catalysed by nucleoside-diphosphate kinase: 133395154, nme7, nme3, nme4, nme6; adenylate/nucleoside-diphosphate kinase: ak9.
dITP => 2'-Deoxyinosine 5'-phosphate. dITP + H2O <=> 2'-Deoxyinosine 5'-phosphate + Diphosphate (R03531, EC 3.6.1.66). Catalysed by XTP/dITP diphosphohydrolase: itpa.
2'-Deoxyinosine 5'-phosphate => Deoxyinosine. 2'-Deoxyinosine 5'-phosphate + H2O <=> Deoxyinosine + Orthophosphate (R12958, EC 3.1.3.5, 3.1.3.89). Catalysed by 5'-nucleotidase: nt5c1aa, 133402861, nt5c2b, 133412392, nt5c2l1, 133416639, 133417837; 5'-deoxynucleotidase: hddc2; 5'-nucleotidase: nt5e.
Deoxyinosine <=> Hypoxanthine. Deoxyinosine + Orthophosphate <=> Hypoxanthine + 2-Deoxy-D-ribose 1-phosphate (R02748, EC 2.4.2.1). Catalysed by purine-nucleoside phosphorylase: pnp5a, pnp6, pnp4a, 133411812.
dIDP => 2'-Deoxyinosine 5'-phosphate. dIDP + H2O <=> 2'-Deoxyinosine 5'-phosphate + Orthophosphate (R10235, EC 3.6.1.64). Catalysed by U8 snoRNA-decapping enzyme: zgc:103759 (133406554).
ITP => IDP. ITP + H2O <=> IDP + Orthophosphate (R00719, EC 3.6.1.5). Catalysed by apyrase: entpd3, entpd1.
IDP <=> ITP. ATP + IDP <=> ADP + ITP (R00722, EC 2.7.4.6). Catalysed by nucleoside-diphosphate kinase: 133395154, nme7, nme3, nme4, nme6; adenylate/nucleoside-diphosphate kinase: ak9.
IDP => IMP. IDP + H2O <=> IMP + Orthophosphate (R00961, EC 3.6.1.5, 3.6.1.6, 3.6.1.64). Catalysed by apyrase: entpd3, entpd1; ectonucleoside triphosphate diphosphohydrolase 5/6: entpd5a, 133416688; soluble calcium-activated nucleotidase 1: cant1b, cant1a; ectonucleoside triphosphate diphosphohydrolase 4: entpd4; U8 snoRNA-decapping enzyme: zgc:103759.
dAMP <=> dADP. ATP + dAMP <=> ADP + dADP (R01547, EC 2.7.4.3). Catalysed by adenylate kinase: ak2, ak8, ak4, ak5, 133413058, ak1, 133416959; adenylate kinase: ak6; adenylate/nucleoside-diphosphate kinase: ak9.
dAMP => Deoxyadenosine. dAMP + H2O <=> Deoxyadenosine + Orthophosphate (R02088, EC 3.1.3.5, 3.1.3.89). Catalysed by 5'-nucleotidase: nt5c1aa, 133402861, nt5c2b, 133412392, nt5c2l1, 133416639, 133417837; 5'-deoxynucleotidase: hddc2; 5'-nucleotidase: nt5e.
Deoxyadenosine => dAMP. ATP + Deoxyadenosine <=> ADP + dAMP (R02089, EC 2.7.1.76). Catalysed by deoxycitidine/deoxyadenosine/deoxyguanosine kinase: dck, 133416397.
Deoxyadenosine => Deoxyinosine. Deoxyadenosine + H2O <=> Deoxyinosine + Ammonia (R02556, EC 3.5.4.4). Catalysed by adenosine deaminase: ada; adenosine deaminase CECR1: ada2b, 133402512.
Deoxyadenosine <=> Adenine. Deoxyadenosine + Orthophosphate <=> Adenine + 2-Deoxy-D-ribose 1-phosphate (R02557, EC 2.4.2.1). Catalysed by purine-nucleoside phosphorylase: pnp5a, pnp6, pnp4a, 133411812.

[Modules complete in this genome]
Adenine ribonucleotide biosynthesis, IMP => ADP,ATP (M00049)
Guanine ribonucleotide biosynthesis, IMP => GDP,GTP (M00050)
Pyrimidine ribonucleotide biosynthesis, UMP => UDP/UTP,CDP/CTP (M00052)
Deoxyribonucleotide biosynthesis, ADP/GDP/CDP/UDP => dATP/dGTP/dCTP/dUTP (M00053)
Pyrimidine deoxyribonucleotide biosynthesis, UDP => dTTP (M00938)
Guanine ribonucleotide degradation, GMP => Urate (M00959)
Adenine ribonucleotide degradation, AMP => Urate (M00958)
